KB1 (AGStecher/OMM12-Resource): glycerophosphodiester degradation
Organism: Enterococcus faecalis
7 reactions and 1 gene.

reaction | equation | compartment | EC | gene rule | PMID
glycerol-3-phosphate dehydrogenase (menaquinone 7) | Glycerol-3-phosphate + Menaquinone 7 → Glycerone-phosphate + mql7 | cytosol | 1.1.5.3 | QQR12451_1 | -
sn-glycerol 3-phosphate:ubiquinone-8 oxidoreductase | Glycerol-3-phosphate + Ubiquinone-8 → Glycerone-phosphate + Ubiquinol-8 | cytosol | 1.1.5.3 | QQR12451_1 | -
glycerol-3-phosphate dehydrogenase (menaquinone-8) | Glycerol-3-phosphate + Menaquinone 8 → Glycerone-phosphate + Menaquinol 8 | cytosol | 1.1.5.3 | QQR12451_1 | -
anaerobic glycerol-3-phosphate dehydrogenase | Glycerol-3-phosphate + 2-Demethylmenaquinone 8 → Glycerone-phosphate + 2-Demethylmenaquinol 8 | cytosol | 1.1.5.3 | QQR12451_1 | -
glycerol-3-phosphate dehydrogenase (methylmenaquinone 7) | Glycerol-3-phosphate + methylmenaquinone 7 → Glycerone-phosphate + methymenaquinol 7 | cytosol | 1.1.5.3 | QQR12451_1 | -
sn-glycerol 3-phosphate:ubiquinone oxidoreductase | Glycerol-3-phosphate + Q → Glycerone-phosphate + QH2 | cytosol | 1.1.5.3 | QQR12451_1 | -
sn-glycerol 3-phosphate:quinone oxidoreductase | Glycerol-3-phosphate + Chinone → Glycerone-phosphate + Quinol | cytosol | 1.1.5.3 | QQR12451_1 | -